One subsystem of C_symbiosum (DriesClose/Validation-PaRMMoSaHN), a genome-scale metabolic model of an organism or community that the file does not name: 14 reactions and 11 genes.

- L-Glutamate <-> D-Glutamate in the cytosol. glutamate racemase (EC 5.1.1.3), encoded by NOEMGP_17060.
- ATP + D-Glutamate + UDP-N-acetylmuramoyl-L-alanine -> Phosphate + H+ + ADP + UDP-N-acetylmuramoyl-L-alanyl-D-glutamate in the cytosol. UDP-N-acetylmuramoyl-L-alanine:D-glutamate ligase(ADP-forming) (EC 6.3.2.9), encoded by NOEMGP_05085.
- ATP + meso-2,6-Diaminopimelate + UDP-N-acetylmuramoyl-L-alanyl-D-glutamate -> Phosphate + H+ + ADP + UDP-N-acetylmuramoyl-L-alanyl-D-gamma-glutamyl-meso-2-6-diaminopimelate in the cytosol. UDP-N-acetylmuramoyl-L-alanyl-D-glutamate:(L)-meso-2,6-diaminoheptanedioate gamma-ligase (ADP-forming) (EC 6.3.2.13), encoded by NOEMGP_01920.
- ATP + Ala-Ala + UDP-N-acetylmuramoyl-L-alanyl-D-gamma-glutamyl-meso-2-6-diaminopimelate -> Phosphate + H+ + ADP + UDP-N-acetylmuramoyl-L-alanyl-D-glutamyl-6-carboxy-L-lysyl-D-alanyl- D-alanine in the cytosol. UDP-N-acetylmuramoyl-L-alanyl-D-glutamyl-meso-2,6-diaminoheptanedioate:D-alanyl-D-alanine ligase(ADP-forming) (EC 6.3.2.10), encoded by NOEMGP_01925.
- Undecaprenylphosphate + UDP-N-acetylmuramoyl-L-alanyl-D-glutamyl-6-carboxy-L-lysyl-D-alanyl- D-alanine <-> UMP + Undecaprenyl-diphospho-N-acetylmuramoyl-L-alanyl-D-glutamyl-meso-2-6-diaminopimeloyl-D-alanyl-D-alanine in the cytosol. UDP-N-acetylmuramoyl-L-alanyl-gamma-D-glutamyl-meso-2,6-diaminopimeloyl-D-alanyl-D-alanine:undecaprenyl-phosphate phospho-N-acetylmuramoyl-pentapeptide-transferase (EC 2.7.8.13), encoded by NOEMGP_05090.
- Undecaprenylphosphate + UDPMurAc(oyl-L-Ala-D-gamma-Glu-L-Lys-D-Ala-D-Ala) <-> UMP + MurAc(oyl-L-Ala-D-gamma-Glu-L-Lys-D-Ala-D-Ala)-diphospho- undecaprenol in the cytosol. UDPMurAc(oyl-L-Ala-D-gamma-Glu-L-Lys-D-Ala-D-Ala):undecaprenyl-phosphate phospho-N-acetylmuramoyl-pentapeptide-transferase (EC 2.7.8.13), encoded by NOEMGP_05090.
- UDP-N-acetylglucosamine + MurAc(oyl-L-Ala-D-gamma-Glu-L-Lys-D-Ala-D-Ala)-diphospho- undecaprenol <-> UDP + Undecaprenyl-diphospho-N-acetylmuramoyl-(N-acetylglucosamine)-L-alanyl-gamma-D-glutamyl-L-lysyl-D-alanyl-D-alanine in the cytosol. UDP-N-acetyl-D-glucosamine:N-acetyl-alpha-D-muramyl(oyl-L-Ala-gamma-D-Glu-L-Lys-D-Ala-D-Ala)-diphosphoundecaprenol 4-beta-N-acetylglucosaminlytransferase (EC 2.4.1.227), encoded by NOEMGP_13445.
- UDP-N-acetylglucosamine + Undecaprenyl-diphospho-N-acetylmuramoyl-L-alanyl-D-glutamyl-meso-2-6-diaminopimeloyl-D-alanyl-D-alanine <-> UDP + Undecaprenyl-diphospho-N-acetylmuramoyl--N-acetylglucosamine-L-ala-D-glu-meso-2-6-diaminopimeloyl-D-ala-D-ala in the cytosol. UDP-N-acetyl-D-glucosamine:undecaprenyl-diphospho-N-acetylmuramoyl-L-alanyl-gamma-D-glutamyl-meso-2,6-diaminopimeloyl-D-alanyl-D-alanine 4-beta-N-acetylglucosaminlytransferase (EC 2.4.1.227), encoded by NOEMGP_13445.
- Phosphoenolpyruvate + UDP-N-acetylglucosamine -> Phosphate + UDP-N-acetylglucosamine enolpyruvate in the cytosol. Phosphoenolpyruvate:UDP-N-acetyl-D-glucosamine 1-carboxyvinyl-transferase (EC 2.5.1.7), encoded by NOEMGP_05075 or NOEMGP_15405.
- H+ + NADH + UDP-N-acetylglucosamine enolpyruvate -> NAD + UDP-MurNAc in the cytosol. UDP-N-acetylmuramate:NADP+ oxidoreductase (EC 1.3.1.98, 1.1.1.158), encoded by NOEMGP_18610.
- ATP + L-Alanine + UDP-MurNAc -> Phosphate + H+ + ADP + UDP-N-acetylmuramoyl-L-alanine in the cytosol. UDP-N-acetylmuramate:L-alanine ligase (ADP-forming) (EC 6.3.2.8), encoded by NOEMGP_12950.
- H+ + NADPH + UDP-N-acetylglucosamine enolpyruvate -> NADP + UDP-MurNAc in the cytosol. UDP-N-acetylmuramate:NADP+ oxidoreductase (EC 1.3.1.98, 1.1.1.158), encoded by NOEMGP_18610.
- ATP + 2 D-Alanine -> Phosphate + H+ + ADP + Ala-Ala in the cytosol. D-AlanineD-Alanine ligase (ADP-forming) (EC 6.3.2.4), encoded by NOEMGP_17055.
- ATP + Ala-Ala + UDP-N-acetylmuramoyl-L-alanyl-D-glutamyl-L-lysine -> Phosphate + H+ + ADP + UDP-N-acetylmuramoyl-L-alanyl-D-glutamyl-L-lysyl-D-alanyl-D-alanine in the cytosol. UDP-N-acetylmuramoyl-L-alanyl-D-glutamyl-L-lysine:alanyl-D-alanine ligase (ADP-forming) (EC 6.3.2.10), encoded by NOEMGP_01925.

Genes: NOEMGP_17060, NOEMGP_05075, NOEMGP_15405, NOEMGP_17055, NOEMGP_05085, NOEMGP_01920, NOEMGP_18610, NOEMGP_12950, NOEMGP_01925, NOEMGP_13445, NOEMGP_05090

Subsystem: PEPTIDOGLYCANSYN-PWY2